A KEGG organism pathway
Organism: Streptococcus pneumoniae SPN994039 (serotype 3) (Prokaryotes > Bacteria > Bacilli > Streptococcus)
Genes are placed on KEGG's reference pathway by orthology. The organism may not use every step.

## Reaction sequence 1
1) Chorismate => Anthranilate. Chorismate + Ammonia <=> Anthranilate + Pyruvate + H2O (R00985, EC 4.1.3.27). Catalysed by anthranilate synthase component I: trpE (SPN994039_15920); anthranilate synthase component II: trpG (SPN994039_15910). Alternatively: Chorismate + L-Glutamine <=> Anthranilate + Pyruvate + L-Glutamate (R00986, EC 4.1.3.27). Catalysed by anthranilate synthase component I: trpE; anthranilate synthase component II: trpG.
2) Anthranilate <=> N-(5-Phospho-D-ribosyl)anthranilate. N-(5-Phospho-D-ribosyl)anthranilate + Diphosphate <=> Anthranilate + 5-Phospho-alpha-D-ribose 1-diphosphate (R01073, EC 2.4.2.18). Catalysed by anthranilate phosphoribosyltransferase: trpD (SPN994039_15900).
3) N-(5-Phospho-D-ribosyl)anthranilate <=> 1-(2-Carboxyphenylamino)-1-deoxy-D-ribulose 5-phosphate (R03509, EC 5.3.1.24). Catalysed by phosphoribosylanthranilate isomerase: trpF (SPN994039_15880).
4) 1-(2-Carboxyphenylamino)-1-deoxy-D-ribulose 5-phosphate <=> Indoleglycerol phosphate. 1-(2-Carboxyphenylamino)-1-deoxy-D-ribulose 5-phosphate <=> Indoleglycerol phosphate + CO2 + H2O (R03508, EC 4.1.1.48). Catalysed by indole-3-glycerol phosphate synthase: trpC (SPN994039_15890).
5) Indoleglycerol phosphate <=> L-Tryptophan. L-Serine + Indoleglycerol phosphate <=> L-Tryptophan + D-Glyceraldehyde 3-phosphate + H2O (R02722, EC 4.2.1.20). Catalysed by tryptophan synthase alpha chain: trpA (SPN994039_15860); tryptophan synthase beta chain: trpB (SPN994039_15870).

## Reaction sequence 2 (genes listed for only part of it)
1) Phosphoenolpyruvate + D-Erythrose 4-phosphate => 2-Dehydro-3-deoxy-D-arabino-heptonate 7-phosphate. Phosphoenolpyruvate + D-Erythrose 4-phosphate + H2O <=> 2-Dehydro-3-deoxy-D-arabino-heptonate 7-phosphate + Orthophosphate (R01826, EC 2.5.1.54). Catalysed by 3-deoxy-7-phosphoheptulonate synthase: aroF (SPN994039_14810), aroF1 (SPN994039_14820).
2) 2-Dehydro-3-deoxy-D-arabino-heptonate 7-phosphate => 3-Dehydroquinate. 2-Dehydro-3-deoxy-D-arabino-heptonate 7-phosphate <=> 3-Dehydroquinate + Orthophosphate (R03083, EC 4.2.3.4). Catalysed by 3-dehydroquinate synthase: aroB (SPN994039_11960).
3) 3-Dehydroquinate <=> 3-Dehydroshikimate. 3-Dehydroquinate <=> 3-Dehydroshikimate + H2O (R03084, EC 4.2.1.10). Catalysed by 3-dehydroquinate dehydratase I: aroD (SPN994039_11980).
4) 3-Dehydroshikimate <=> Shikimate. Reaction R02413. No gene is listed for this step.
5) Shikimate => Shikimate 3-phosphate. ATP + Shikimate <=> ADP + Shikimate 3-phosphate (R02412, EC 2.7.1.71). Catalysed by shikimate kinase: aroK (SPN994039_11910).
6) Shikimate 3-phosphate <=> 5-O-(1-Carboxyvinyl)-3-phosphoshikimate. Phosphoenolpyruvate + Shikimate 3-phosphate <=> Orthophosphate + 5-O-(1-Carboxyvinyl)-3-phosphoshikimate (R03460, EC 2.5.1.19). Catalysed by 3-phosphoshikimate 1-carboxyvinyltransferase: aroA (SPN994039_11920).
7) 5-O-(1-Carboxyvinyl)-3-phosphoshikimate => Chorismate. 5-O-(1-Carboxyvinyl)-3-phosphoshikimate <=> Chorismate + Orthophosphate (R01714, EC 4.2.3.5). Catalysed by chorismate synthase: aroF (SPN994039_11950).

## Reaction sequence 3 (genes listed for only part of it)
1) Chorismate <=> Prephenate (R01715, EC 5.4.99.5). Catalysed by chorismate mutase: SPN994039_11500.
2) Prephenate => Phenylpyruvate. Prephenate <=> Phenylpyruvate + H2O + CO2 (R01373, EC 4.2.1.51). Catalysed by prephenate dehydratase: pheA (SPN994039_11900).
3) Phenylpyruvate <=> L-Phenylalanine. Reaction R00694. No gene is listed for this step.

## Further reactions
  Prephenate <=> 3-(4-Hydroxyphenyl)pyruvate. Prephenate + NAD+ <=> 3-(4-Hydroxyphenyl)pyruvate + CO2 + NADH + H+ (R01728, EC 1.3.1.12). Catalysed by prephenate dehydrogenase: tyrA (SPN994039_11940).
  L-Arogenate => L-Phenylalanine. L-Arogenate <=> L-Phenylalanine + H2O + CO2 (R00691, EC 4.2.1.51). Catalysed by prephenate dehydratase: pheA.
  Indoleglycerol phosphate <=> Indole. Indoleglycerol phosphate <=> Indole + D-Glyceraldehyde 3-phosphate (R02340, EC 4.2.1.20). Catalysed by tryptophan synthase alpha chain: trpA; tryptophan synthase beta chain: trpB.
  Indole => L-Tryptophan. L-Serine + Indole <=> L-Tryptophan + H2O (R00674, EC 4.2.1.20). Catalysed by tryptophan synthase alpha chain: trpA; tryptophan synthase beta chain: trpB.

Name of this pathway: Phenylalanine, tyrosine and tryptophan biosynthesis - Streptococcus pneumoniae SPN994039 (serotype 3)
KEGG pathway spno00400
Class: Metabolism > Amino acid metabolism

## Modules complete in this genome
  Tryptophan biosynthesis, chorismate => tryptophan (M00023)
